AGORA2 Sarcina nov ERR2221241: genome-scale metabolic model of Sarcina nov ERR2221241 (version 2.01)
AGORA2 reconstructs the metabolism of human-associated microbes: drafts from KBase/ModelSEED refined with the DEMETER pipeline (Heinken et al. 2023, PMID 36658342).

The model has 1066 reactions, 986 metabolites and 640 genes. Metabolites by compartment: cytosol 868, extracellular space 118.

Subsystems (reactions, genes):
- Glycerophospholipid metabolism: 161, 23
- Exchange/demand reaction: 130, 106
- Transport, extracellular: 125, 114
- Fatty acid synthesis: 87, 8
- Nucleotide interconversion: 54, 26
- Cell wall biosynthesis: 36, 18
- Glycolysis/gluconeogenesis: 25, 23
- Vitamin B12 metabolism: 24, 13
- Pyrimidine synthesis: 23, 18
- Folate metabolism: 22, 13
- Pyruvate metabolism: 21, 21
- Peptide metabolism: 18, 7
- Starch and sucrose metabolism: 18, 12
- NAD metabolism: 16, 14
- Methionine and cysteine metabolism: 14, 16
- Terpenoid backbone biosynthesis: 14, 9
- Pentose phosphate pathway: 14, 14
- Arginine and proline metabolism: 13, 14
- Aminosugar metabolism: 13, 18
- Ubiquinone and other terpenoid-quinone biosynthesis: 13, 0
- Pyrimidine catabolism: 13, 9
- Valine, leucine, and isoleucine metabolism: 11, 6
- Purine synthesis: 11, 9
- Vitamin B2 metabolism: 10, 10
- Purine catabolism: 9, 11
- Thiamine metabolism: 9, 11
- Glycine, serine, alanine, and threonine metabolism: 9, 12
- Fatty acid oxidation: 8, 4
- CoA synthesis: 8, 6
- Alanine and aspartate metabolism: 8, 10
- Inositol phosphate metabolism: 7, 6
- Reactions with no subsystem: 7, 8
- Phenylalanine metabolism: 7, 7
- Pentose and glucuronate interconversions: 7, 6
- Lysine metabolism: 6, 6
- Fructose and mannose metabolism: 6, 8
- Galactose metabolism: 6, 12
- Glutamate metabolism: 6, 9
- Citric acid cycle: 5, 4
- Heme synthesis: 5, 5
- Vitamin B6 metabolism: 5, 2
- Propanoate metabolism: 4, 7
- Butanoate metabolism: 4, 5
- Nucleotide salvage pathway: 4, 5
- Cholesterol metabolism: 4, 5
- Glyoxylate and dicarboxylate metabolism: 4, 3
- Beta-alanine metabolism: 3, 1
- Glutathione metabolism: 3, 8
- Biotin metabolism: 3, 5
- Tetrahydrobiopterin metabolism: 3, 2
- Urea cycle: 3, 2
- Plant polysaccharide degradation: 3, 2
- Tyrosine metabolism: 2, 4
- Others: 2, 2
- Sulfur metabolism: 2, 3
- Nucleotide sugar metabolism: 2, 2
- tRNA Charging: 2, 2
- Histidine metabolism: 2, 3
- ROS detoxification: 2, 3
- Tryptophan metabolism: 1, 1
- Ascorbate and aldarate metabolism: 1, 1
- Miscellaneous: 1, 1
- Naphthalene degradation: 1, 1
- Oxidative phosphorylation: 1, 2
- Biosynthesis of siderophore group nonribosomal peptides: 1, 1
- Selenoamino acid metabolism: 1, 1
- Lipopolysaccharide biosynthesis: 1, 1
- Bile acid synthesis: 1, 0
- Unassigned: 1, 1